SRR9220700.asm1 (Gibbons-Lab/2021_microbiome_course_data): Cell Envelope Biosynthesis, Cellulose Metabolism
Organism: an organism or community that the file does not name
3 reactions and 1 gene.
The model file names no subsystems; reactions are grouped by the subsystem or pathway that their identifiers have in BiGG, VMH, KEGG or MetaCyc, so a group may be only a fragment of its pathway.

- H2O [cytosol] + 4 UDPglucose [cytosol] -> Cellulose (n=4 repeating units) [periplasm] + 4 H+ [cytosol] + 4 UDP [cytosol]. Cellulose synthase  UDP forming, encoded by k141_43_101.
- Cellulose (n=4 repeating units) + H2O -> 2 Cellobiose in the periplasm. Endo 1 4 D glucanase cellolose, no gene assigned.
- Cellobiose + H2O -> 2 D-Glucose in the periplasm. Beta glucosidase  periplasmic, no gene assigned.